One subsystem of Path2Models BMID000000140644, a genome-scale metabolic model of Alcanivorax borkumensis (strain SK2 / ATCC 700651 / DSM 11573): 16 reactions and 19 genes.
The model assigns no subsystems; reactions are grouped by the KEGG pathway of their KEGG reaction, so a group may be only a fragment of its pathway. Arrows are two-way because the pipeline did not curate directions.

- CoA + 5-methyl-3-oxo-4-hexenoyl-CoA ⇌ acetyl-CoA(4-) + 3-methylbut-2-enoyl-CoA in the intracellular. 3-methylcrotonyl-CoA:acetyl-CoA C-acyltransferase (EC 2.3.1.16), encoded by ABO_0253 or ABO_1653 or ABO_2452. KEGG R08095.
- CoA + 7-methyl-3-oxooct-6-enoyl-CoA OK ⇌ acetyl-CoA(4-) + 5-methylhex-4-enoyl-CoA in the intracellular. 7-methyl-3-oxo-6-octenoyl-CoA:acetyl-CoA C-acyltransferase (EC 2.3.1.-, 2.3.1.16), encoded by ABO_0253 or ABO_1653 or ABO_2452. KEGG R08091.
- FADH2 + (2E)-5-methylhexa-2,4-dienoyl-CoA ⇌ 5-methylhex-4-enoyl-CoA + FAD in the intracellular. R08092 (EC 1.3.99.-), encoded by ABO_0021 or ABO_1263 or ABO_2102 or ABO_2223 or ABO_2739. KEGG R08092.
- 2 H(+) + 3-(4-methylpent-3-en-1-yl)pent-2-enedioyl-CoA + ADP + phosphate ⇌ ATP + bicarbonate + Geranoyl-CoA in the intracellular. Geranoyl-CoA:carbon-dioxide ligase (ADP-forming) (EC 6.4.1.5), encoded by ABO_0986 or ABO_0989. KEGG R03494.
- AH2 + Geranoyl-CoA ⇌ citronellyll-CoA + an oxidized electron acceptor in the intracellular. R08089 (EC 1.3.99.-), encoded by ABO_0988. KEGG R08089.
- diphosphate(3-) + AMP + citronellyll-CoA ⇌ CoA + ATP + citronellate in the intracellular. citronellyl-CoA ligase (EC 6.2.1.-), encoded by ABO_0985. KEGG R08088.
- H2O + (R)-(+)-citronellal + NAD(+) ⇌ H(+) + H(+) + NADH(2-) + citronellate in the intracellular. R08087 (EC 1.2.1.-), encoded by ABO_0703 or ABO_0990. KEGG R08087.
- H2O + (S)-(-)-citronellal + NAD(+) ⇌ H(+) + H(+) + NADH(2-) + citronellate in the intracellular. R08096 (EC 1.2.1.-), encoded by ABO_0703 or ABO_0990. KEGG R08096.
- H(+) + NADH(2-) + 5-methyl-3-oxo-4-hexenoyl-CoA ⇌ 3-hydroxy-5-methylhex-4-enoyl-CoA + NAD(+) in the intracellular. 3-hydroxy-5-methylhex-4-enoyl-CoA:NAD+ oxidoreductase (EC 1.1.1.35), encoded by ABO_1566 or ABO_1652. KEGG R08094.
- H2O + (2E)-5-methylhexa-2,4-dienoyl-CoA ⇌ 3-hydroxy-5-methylhex-4-enoyl-CoA in the intracellular. 3-hydroxy-5-methylhex-4-enoyl-CoA hydro-lyase (EC 4.2.1.-, 4.2.1.17), encoded by ABO_0148 or ABO_1566 or ABO_1652. KEGG R08093.
- 2 H(+) + NADH(2-) + geranate ⇌ geranial + H2O + NAD(+) in the intracellular. R08086 (EC 1.2.1.-, 1.2.1.86), encoded by ABO_0703. KEGG R08086.
- (R)-(+)-citronellol + NAD(+) ⇌ H(+) + NADH(2-) + (R)-(+)-citronellal in the intracellular. alcohol dehydrogenase [NAD(P)+] (EC 1.1.1.-), encoded by ABO_0990. KEGG R10125.
- H(+) + (R)-(+)-citronellal + NADPH ⇌ NADP(+) + (R)-(+)-citronellol in the intracellular. R08084 (EC 1.1.1.183), encoded by ABO_0990. KEGG R08084.
- H(+) + NADH(2-) + (S)-(-)-citronellal ⇌ NAD(+) + (S)-(-)-citronellol in the intracellular. alcohol dehydrogenase [NAD(P)+] (EC 1.1.1.-), encoded by ABO_0990. KEGG R10126.
- H2O + 3-(4-methylpent-3-en-1-yl)pent-2-enedioyl-CoA ⇌ 3-hydroxy-3-(4-methylpent-3-en-1-yl)glutaryl-CoA(5-) in the intracellular. 3-(4-methylpent-3-en-1-yl)-pent-2-enedioyl-CoA hydro-lyase (EC 4.2.1.57), encoded by ABO_0987. KEGG R03493.
- 4 H(+) + acetate + 7-methyl-3-oxooct-6-enoyl-CoA OK ⇌ 4 H(+) + 3-hydroxy-3-(4-methylpent-3-en-1-yl)glutaryl-CoA(5-) in the intracellular. 3-hydroxy-3-(4-methylpent-3-en-1-yl)glutaryl-CoA acetate-lyase (7-methyl-3-oxooct-6-enoyl-CoA-forming) (EC 4.1.3.26, 4.1.3.4), encoded by ABO_2665. KEGG R08090.

Genes: ABO_0253, ABO_1653, ABO_2452, ABO_1566, ABO_1652, ABO_0986, ABO_0989, ABO_0987, ABO_0021, ABO_1263, ABO_2102, ABO_2223, ABO_2739, ABO_0148, ABO_0703, ABO_0990, ABO_0988, ABO_0985, ABO_2665

Subsystem: Geraniol degradation